BT (cumbof/muODE): putrescine degradation I
Organism: an organism or community that the file does not name
5 reactions and 1 gene.

1. 3-aminopropanal:NAD+ oxidoreductase (rxn00653_c0), EC 1.2.1.3
   2 H+ + NADH + beta-Alanine <-> H2O + NAD + 3-Aminopropanal  (cytosol)

2. putrescine:2-oxoglutarate aminotransferase (rxn00856_c0), EC 2.6.1.82
   2-Oxoglutarate + Putrescine -> L-Glutamate + 4-Aminobutanal  (cytosol)
   Genes: CP092641_1_1652

3. diamine:2-oxoglutarate aminotransferase (rxn07225_c0), EC 2.6.1.82
   H+ + 2-Oxoglutarate + alpha,omega-Diamine <-> L-Glutamate + omega-Aminoaldehyde  (cytosol)
   Genes: CP092641_1_1652

4. 4-aminobutanal:NAD+ 1-oxidoreductase (rxn01851_c0), EC 1.2.1.3
   H2O + NAD + 4-Aminobutanal -> 2 H+ + NADH + GABA  (cytosol)

5. rxn05118 (rxn05118_c0), EC 2.6.1.82
   4-Aminobutanal <-> H2O + 1-Pyrroline  (cytosol)
   Genes: CP092641_1_1652